Mergem of  translated to metanetx (mergem v1.1.0) (natJimenez/eukaryo_methods): Reactions with no subsystem (part 17 of 20)
Organism: an organism or community that the file does not name
886 reactions and 2881 genes.

748. D-aminoacyl-tRNA deacylase (MNXR185968)
   a glycyl-[tRNAAla] + H2O => glycine + a tRNAAla + H+  (cytosol)
   Genes: gp_EGV__NINE____FIVE____THREE____NINE____SIX______FOUR____SIX______ONE__ or gp_EGW__ZERO____EIGHT____THREE____ZERO____ZERO______FOUR____SIX______ONE__

749. D-aminoacyl-tRNA deacylase (MNXR164436)
   a D-tyrosyl-[tRNATyr] + H2O => D-tyrosine + a tRNATyr + H+  (cytosol)
   Genes: gp_EGV__NINE____FIVE____THREE____NINE____SIX______FOUR____SIX______ONE__ or gp_EGW__ZERO____EIGHT____THREE____ZERO____ZERO______FOUR____SIX______ONE__

750. D-aminoacyl-tRNA deacylase (MNXR185576)
   a D-aspartyl-[tRNAasp] + H2O => D-aspartate + tRNAasp + H+  (cytosol)
   Genes: gp_EGV__NINE____FIVE____THREE____NINE____SIX______FOUR____SIX______ONE__ or gp_EGW__ZERO____EIGHT____THREE____ZERO____ZERO______FOUR____SIX______ONE__

751. D-aminoacyl-tRNA deacylase (MNXR164437)
   a D-tryptophanyl-[tRNATrp] + H2O => D-tryptophan + a tRNATrp + H+  (cytosol)
   Genes: gp_EGV__NINE____FIVE____THREE____NINE____SIX______FOUR____SIX______ONE__ or gp_EGW__ZERO____EIGHT____THREE____ZERO____ZERO______FOUR____SIX______ONE__

752. D-tryptophan 2,3-dioxygenase (MNXR149885)
   D-tryptophan + oxygen => N-formyl-D-kynurenine  (cytosol)
   Genes: gp_EGV__NINE____FIVE____TWO____TWO____NINE______FOUR____SIX______ONE__ or gp_EGW__ZERO____EIGHT____NINE____ZERO____EIGHT______FOUR____SIX______ONE__ or gp_EGV__NINE____FIVE____TWO____THREE____ZERO______FOUR____SIX______ONE__

753. malate dehydrogenase (decarboxylating) (NAD+) (MNXR101443~~)
   (S)-malate + NAD+ => pyruvate + CO2 + NADH  (cytosol)
   Genes: gp_EGV__NINE____EIGHT____NINE____NINE____FOUR______FOUR____SIX______ONE__

754. p-nitrophenyl-β-D-galactoside β-galactosidase (MNXR185751)
   p-nitrophenyl-β-D-galactoside + H2O => 4-nitrophenol + D-galactopyranose + H+  (cytosol)
   Genes: gp_EGV__NINE____EIGHT____NINE____SEVEN____EIGHT______FOUR____SIX______ONE__ or gp_EGV__NINE____TWO____NINE____FOUR____FIVE______FOUR____SIX______ONE__ or gp_EGW__ZERO____SEVEN____FOUR____ONE____TWO______FOUR____SIX______ONE__ or gp_EGW__ZERO____FOUR____SEVEN____ZERO____EIGHT______FOUR____SIX______ONE__ or gp_EGV__NINE____EIGHT____TWO____ZERO____SEVEN______FOUR____SIX______ONE__

755. tryptamine N-methyltransferase (MNXR107348)
   S-adenosyl-L-methionine + tryptamine => S-adenosyl-L-homocysteine + N-methyltryptamine + H+  (cytosol)
   Genes: gp_EGW__ZERO____FIVE____ONE____NINE____FOUR______FOUR____SIX______ONE__ or gp_EGV__NINE____THREE____TWO____SIX____FIVE______FOUR____SIX______ONE__

756. (R)-norlaudanosoline N-methyltransferase (MNXR187110)
   S-adenosyl-L-methionine + (R)-norlaudanosoline => S-adenosyl-L-homocysteine + (R)-laudanosoline + H+  (cytosol)
   Genes: gp_EGV__NINE____THREE____TWO____SIX____FIVE______FOUR____SIX______ONE__ or gp_EGW__ZERO____FIVE____ONE____NINE____FOUR______FOUR____SIX______ONE__

757. fructokinase (MNXR148381)
   ATP + D-sedoheptulose => ADP + D-sedoheptulose 1-phosphate + H+  (cytosol)
   Genes: gp_EGV__NINE____FIVE____EIGHT____SIX____TWO______FOUR____SIX______ONE__ or gp_EGW__ZERO____EIGHT____SIX____TWO____SIX______FOUR____SIX______ONE__ or gp_EGW__ZERO____TWO____FOUR____TWO____ZERO______FOUR____SIX______ONE__ or gp_EGV__NINE____THREE____SEVEN____EIGHT____THREE______FOUR____SIX______ONE__ or gp_EGV__NINE____SIX____THREE____FOUR____ZERO______FOUR____SIX______ONE__ or gp_EGV__NINE____SIX____FOUR____EIGHT____NINE______FOUR____SIX______ONE__ or gp_EGV__NINE____THREE____SEVEN____EIGHT____FOUR______FOUR____SIX______ONE__

758. vitamin-K-epoxide reductase (warfarin-insensitive) (MNXR109868)
   L-dithiothreitol + vitamin K 2,3-epoxide => oxidized dithiothreitol + 2-hydroxy-2-methyl-3-phytyl-2,3-dihydronaphthoquinone  (cytosol)
   Genes: gp_EGW__ZERO____THREE____TWO____FOUR____FOUR______FOUR____SIX______ONE__

759. RXN-19932 (MNXR164503)
   an [RNA] containing cytidine + H2O => an [RNA]-3'-cytidine-3'-phosphate + a 5'-hydroxy-ribonucleotide-3'-[RNA] + H+  (cytosol)
   Genes: gp_EGW__ONE____THREE____ONE____FOUR____EIGHT______FOUR____SIX______ONE__

760. RXN-19933 (MNXR164504)
   an [RNA] containing uridine + H2O => an [RNA]-3'-uridine-3'-phosphate + a 5'-hydroxy-ribonucleotide-3'-[RNA] + H+  (cytosol)
   Genes: gp_EGW__ONE____THREE____ONE____FOUR____EIGHT______FOUR____SIX______ONE__

761. carboxypeptidase D (MNXR164508)
   a [peptide] with a C-terminal L-lysine + H2O => a peptide + L-lysine  (cytosol)
   Genes: gp_EGV__NINE____ONE____FIVE____NINE____FIVE______FOUR____SIX______ONE__ or gp_EGW__ONE____THREE____THREE____THREE____SEVEN______FOUR____SIX______ONE__ or gp_EGW__ONE____THREE____THREE____THREE____SIX______FOUR____SIX______ONE__ or gp_EGV__NINE____EIGHT____ONE____NINE____FIVE______FOUR____SIX______ONE__ or gp_EGW__ONE____TWO____ONE____SEVEN____FOUR______FOUR____SIX______ONE__ or gp_EGW__ZERO____THREE____EIGHT____NINE____FIVE______FOUR____SIX______ONE__ or gp_EGV__NINE____SIX____ZERO____ONE____THREE______FOUR____SIX______ONE__ or gp_EGV__NINE____EIGHT____ONE____NINE____SIX______FOUR____SIX______ONE__

762. peptidyl-dipeptidase (MNXR130736)
   angiotensin I + H2O => angiotensin II + L-histidyl-L-leucine  (cytosol)
   Genes: gp_EGV__NINE____SIX____SEVEN____SEVEN____THREE______FOUR____SIX______ONE__ or gp_EGV__NINE____SIX____SEVEN____SEVEN____TWO______FOUR____SIX______ONE__ or gp_EGV__NINE____SIX____SEVEN____SEVEN____ONE______FOUR____SIX______ONE__ or gp_EGW__ZERO____ONE____SIX____FIVE____EIGHT______FOUR____SIX______ONE__

763. angiotensin-converting enzyme 2 (MNXR112954)
   angiotensin II + H2O => angiotensin-(1-7) + L-phenylalanine  (cytosol)
   Genes: gp_EGW__ZERO____ONE____SIX____FIVE____EIGHT______FOUR____SIX______ONE__

764. RXN-17130 (MNXR140658)
   L-phenylalanine + oxygen + H2O => 3-phenyl-2-oxopropanoate + ammonia + hydrogen peroxide + H+  (cytosol)
   Genes: gp_EGW__ONE____FIVE____ZERO____ZERO____ZERO______FOUR____SIX______ONE__ or gp_EGW__ONE____THREE____FOUR____THREE____TWO______FOUR____SIX______ONE__ or gp_EGW__ZERO____EIGHT____ONE____FOUR____SIX______FOUR____SIX______ONE__ or gp_EGW__ONE____THREE____FOUR____THREE____ONE______FOUR____SIX______ONE__

765. phenylpyruvate tautomerase (MNXR125902)
   3-phenyl-2-oxopropanoate <=> enol-phenylpyruvate  (cytosol)
   Genes: gp_EGW__ONE____TWO____ONE____FIVE____TWO______FOUR____SIX______ONE__ or gp_EGW__ONE____TWO____ONE____FIVE____SEVEN______FOUR____SIX______ONE__

766. Rab geranylgeranyltransferase (MNXR164538)
   2 geranylgeranyl diphosphate + a protein that ends with an XXCC sequence => a geranylgeranylated protein that ends with a XXCC sequence + 2 diphosphate  (cytosol)
   Genes: gp_EGW__ZERO____FOUR____FOUR____FIVE____EIGHT______FOUR____SIX______ONE__ or gp_EGV__NINE____THREE____FIVE____NINE____THREE______FOUR____SIX______ONE__ or gp_EGW__ONE____ONE____FOUR____NINE____FOUR______FOUR____SIX______ONE__ or gp_EGW__ZERO____THREE____TWO____SEVEN____SIX______FOUR____SIX______ONE__ or gp_EGV__NINE____FOUR____SIX____FIVE____ZERO______FOUR____SIX______ONE__ or gp_EGW__ONE____ONE____FIVE____FOUR____SIX______FOUR____SIX______ONE__

767. Rab geranylgeranyltransferase (MNXR164539)
   2 geranylgeranyl diphosphate + a protein that ends with an XCXC sequence => a geranylgeranylated protein that ends with a XCXC sequence + 2 diphosphate  (cytosol)
   Genes: gp_EGW__ZERO____FOUR____FOUR____FIVE____EIGHT______FOUR____SIX______ONE__ or gp_EGV__NINE____THREE____FIVE____NINE____THREE______FOUR____SIX______ONE__ or gp_EGW__ONE____ONE____FOUR____NINE____FOUR______FOUR____SIX______ONE__ or gp_EGW__ZERO____THREE____TWO____SEVEN____SIX______FOUR____SIX______ONE__ or gp_EGV__NINE____FOUR____SIX____FIVE____ZERO______FOUR____SIX______ONE__ or gp_EGW__ONE____ONE____FIVE____FOUR____SIX______FOUR____SIX______ONE__

768. Rab geranylgeranyltransferase (MNXR164540)
   2 geranylgeranyl diphosphate + a protein that ends with an CCXX sequence => a geranylgeranylated protein that ends with a CCXX sequence + 2 diphosphate  (cytosol)
   Genes: gp_EGW__ZERO____FOUR____FOUR____FIVE____EIGHT______FOUR____SIX______ONE__ or gp_EGV__NINE____THREE____FIVE____NINE____THREE______FOUR____SIX______ONE__ or gp_EGW__ONE____ONE____FOUR____NINE____FOUR______FOUR____SIX______ONE__ or gp_EGW__ZERO____THREE____TWO____SEVEN____SIX______FOUR____SIX______ONE__ or gp_EGV__NINE____FOUR____SIX____FIVE____ZERO______FOUR____SIX______ONE__ or gp_EGW__ONE____ONE____FIVE____FOUR____SIX______FOUR____SIX______ONE__

769. succinamate hydrolase (MNXR129555)
   succinamate + H2O => succinate + ammonium  (cytosol)
   Genes: gp_EGW__ZERO____SIX____ZERO____NINE____TWO______FOUR____SIX______ONE__ or gp_EGW__ZERO____FIVE____EIGHT____EIGHT____SEVEN______FOUR____SIX______ONE__

770. acetyl-CoA C-acyltransferase (MNXR164621)
   a 3-oxoacyl-CoA + coenzyme A => an acyl-CoA + acetyl-CoA  (cytosol)
   Genes: gp_EGW__ZERO____FIVE____SEVEN____THREE____TWO______FOUR____SIX______ONE__ or gp_EGV__NINE____FIVE____EIGHT____FOUR____TWO______FOUR____SIX______ONE__ or gp_EGW__ZERO____FIVE____SEVEN____THREE____THREE______FOUR____SIX______ONE__ or gp_EGW__ONE____FOUR____ONE____EIGHT____SIX______FOUR____SIX______ONE__ or gp_EGW__ZERO____ZERO____EIGHT____TWO____EIGHT______FOUR____SIX______ONE__ or gp_EGV__NINE____FIVE____EIGHT____FOUR____THREE______FOUR____SIX______ONE__ or gp_EGV__NINE____SEVEN____NINE____FIVE____ZERO______FOUR____SIX______ONE__ or gp_EGW__ZERO____ZERO____EIGHT____TWO____THREE______FOUR____SIX______ONE__

771. 2-acylglycerol O-acyltransferase (MNXR115019)
   a 2-acylglycerol + an acyl-CoA <=> a 1,2-diglyceride + coenzyme A  (cytosol)
   Genes: gp_EGW__ZERO____ONE____EIGHT____SIX____FOUR______FOUR____SIX______ONE__ or gp_EGW__ONE____THREE____ONE____SIX____SEVEN______FOUR____SIX______ONE__ or gp_EGW__ONE____FOUR____SEVEN____SEVEN____ZERO______FOUR____SIX______ONE__ or gp_EGV__NINE____SIX____NINE____EIGHT____TWO______FOUR____SIX______ONE__ or gp_EGV__NINE____NINE____TWO____FIVE____THREE______FOUR____SIX______ONE__ or gp_EGV__NINE____TWO____SEVEN____ZERO____EIGHT______FOUR____SIX______ONE__

772. RETINOL-O-FATTY-ACYLTRANSFERASE-RXN (MNXR147635)
   all-trans-retinol + an acyl-CoA <=> an all-trans-retinyl ester + coenzyme A  (cytosol)
   Genes: gp_EGV__NINE____SIX____NINE____EIGHT____TWO______FOUR____SIX______ONE__ or gp_EGV__NINE____TWO____SEVEN____ZERO____EIGHT______FOUR____SIX______ONE__

773. retinyl-ester 13-cis-isomerohydrolase (MNXR150651)
   an all-trans-retinyl ester + H2O => 13-cis-retinol + a fatty acid  (cytosol)
   Genes: gp_EGV__NINE____THREE____NINE____SEVEN____FIVE______FOUR____SIX______ONE__

774. 2-acylglycerol O-acyltransferase (MNXR164310)
   2-oleoylglycerol + an acyl-CoA => a 1-acyl,2-oleoyl-sn-glycerol + coenzyme A  (cytosol)
   Genes: gp_EGW__ZERO____ONE____EIGHT____SIX____FOUR______FOUR____SIX______ONE__ or gp_EGW__ONE____THREE____ONE____SIX____SEVEN______FOUR____SIX______ONE__ or gp_EGW__ONE____FOUR____SEVEN____SEVEN____ZERO______FOUR____SIX______ONE__ or gp_EGV__NINE____SIX____NINE____EIGHT____TWO______FOUR____SIX______ONE__ or gp_EGV__NINE____NINE____TWO____FIVE____THREE______FOUR____SIX______ONE__ or gp_EGV__NINE____TWO____SEVEN____ZERO____EIGHT______FOUR____SIX______ONE__

775. sphingosine N-acyltransferase (MNXR164762)
   an acyl-CoA + sphingosine => a sphingosine ceramide + coenzyme A + H+  (cytosol)
   Genes: gp_EGV__NINE____FOUR____EIGHT____ONE____FIVE______FOUR____SIX______ONE__ or gp_EGV__NINE____THREE____SIX____ZERO____SIX______FOUR____SIX______ONE__ or gp_EGV__NINE____SEVEN____FOUR____TWO____EIGHT______FOUR____SIX______ONE__ or gp_EGW__ZERO____NINE____EIGHT____SIX____NINE______FOUR____SIX______ONE__ or gp_EGW__ZERO____THREE____THREE____NINE____FOUR______FOUR____SIX______ONE__ or gp_EGV__NINE____FIVE____SIX____THREE____SEVEN______FOUR____SIX______ONE__ or gp_EGW__ZERO____SIX____FIVE____FIVE____THREE______FOUR____SIX______ONE__ or gp_EGW__ZERO____SIX____FIVE____FIVE____TWO______FOUR____SIX______ONE__

776. sphingosine N-acyltransferase (MNXR164785)
   an acyl-CoA + a sphinga-4,8-dienine => a (4E)-4-sphinga-4,8-dienine ceramide + coenzyme A + H+  (cytosol)
   Genes: gp_EGV__NINE____FOUR____EIGHT____ONE____FIVE______FOUR____SIX______ONE__ or gp_EGV__NINE____THREE____SIX____ZERO____SIX______FOUR____SIX______ONE__ or gp_EGV__NINE____SEVEN____FOUR____TWO____EIGHT______FOUR____SIX______ONE__ or gp_EGW__ZERO____NINE____EIGHT____SIX____NINE______FOUR____SIX______ONE__ or gp_EGV__NINE____FIVE____SIX____THREE____SEVEN______FOUR____SIX______ONE__ or gp_EGW__ZERO____THREE____THREE____NINE____FOUR______FOUR____SIX______ONE__ or gp_EGW__ZERO____SIX____FIVE____FIVE____THREE______FOUR____SIX______ONE__ or gp_EGW__ZERO____SIX____FIVE____FIVE____TWO______FOUR____SIX______ONE__

777. sphingosine N-acyltransferase (MNXR164786)
   an acyl-CoA + (4E,8Z)-sphinga-4,8-dienine => a (4E,8Z)-4-sphinga-4,8-dienine ceramide + coenzyme A + H+  (cytosol)
   Genes: gp_EGV__NINE____FOUR____EIGHT____ONE____FIVE______FOUR____SIX______ONE__ or gp_EGV__NINE____THREE____SIX____ZERO____SIX______FOUR____SIX______ONE__ or gp_EGV__NINE____SEVEN____FOUR____TWO____EIGHT______FOUR____SIX______ONE__ or gp_EGW__ZERO____NINE____EIGHT____SIX____NINE______FOUR____SIX______ONE__ or gp_EGW__ZERO____THREE____THREE____NINE____FOUR______FOUR____SIX______ONE__ or gp_EGV__NINE____FIVE____SIX____THREE____SEVEN______FOUR____SIX______ONE__ or gp_EGW__ZERO____SIX____FIVE____FIVE____TWO______FOUR____SIX______ONE__ or gp_EGW__ZERO____SIX____FIVE____FIVE____THREE______FOUR____SIX______ONE__

778. sphingosine N-acyltransferase (MNXR164787)
   an acyl-CoA + (4E,8E)-sphinga-4,8-dienine => a (4E,8E)-sphinga-4,8-dienine ceramide + coenzyme A + H+  (cytosol)
   Genes: gp_EGV__NINE____FOUR____EIGHT____ONE____FIVE______FOUR____SIX______ONE__ or gp_EGV__NINE____THREE____SIX____ZERO____SIX______FOUR____SIX______ONE__ or gp_EGV__NINE____SEVEN____FOUR____TWO____EIGHT______FOUR____SIX______ONE__ or gp_EGW__ZERO____NINE____EIGHT____SIX____NINE______FOUR____SIX______ONE__ or gp_EGV__NINE____FIVE____SIX____THREE____SEVEN______FOUR____SIX______ONE__ or gp_EGW__ZERO____THREE____THREE____NINE____FOUR______FOUR____SIX______ONE__ or gp_EGW__ZERO____SIX____FIVE____FIVE____TWO______FOUR____SIX______ONE__ or gp_EGW__ZERO____SIX____FIVE____FIVE____THREE______FOUR____SIX______ONE__

779. sphingosine N-acyltransferase (MNXR123886)
   an acyl-CoA + a sphingoid base => a ceramide + coenzyme A + H+  (cytosol)
   Genes: gp_EGV__NINE____FOUR____EIGHT____ONE____FIVE______FOUR____SIX______ONE__ or gp_EGV__NINE____THREE____SIX____ZERO____SIX______FOUR____SIX______ONE__ or gp_EGV__NINE____SEVEN____FOUR____TWO____EIGHT______FOUR____SIX______ONE__ or gp_EGW__ZERO____NINE____EIGHT____SIX____NINE______FOUR____SIX______ONE__ or gp_EGV__NINE____FIVE____SIX____THREE____SEVEN______FOUR____SIX______ONE__ or gp_EGW__ZERO____THREE____THREE____NINE____FOUR______FOUR____SIX______ONE__ or gp_EGW__ZERO____SIX____FIVE____FIVE____THREE______FOUR____SIX______ONE__ or gp_EGW__ZERO____SIX____FIVE____FIVE____TWO______FOUR____SIX______ONE__

780. arylsulfatase (MNXR133503)
   4-nitrocatecholsulfate + H2O => 4-nitrocatechol + sulfate + H+  (cytosol)
   Genes: gp_EGW__ZERO____NINE____NINE____THREE____NINE______FOUR____SIX______ONE__ or gp_EGW__ONE____FOUR____FIVE____FOUR____ZERO______FOUR____SIX______ONE__ or gp_EGW__ZERO____SIX____NINE____SEVEN____ZERO______FOUR____SIX______ONE__ or gp_EGW__ONE____TWO____SEVEN____EIGHT____SIX______FOUR____SIX______ONE__ or gp_EGW__ZERO____NINE____TWO____SEVEN____FOUR______FOUR____SIX______ONE__ or gp_EGV__NINE____FOUR____SIX____EIGHT____SIX______FOUR____SIX______ONE__ or gp_EGV__NINE____EIGHT____FOUR____ZERO____ONE______FOUR____SIX______ONE__ or gp_EGW__ZERO____FOUR____TWO____ONE____EIGHT______FOUR____SIX______ONE__ or gp_EGV__NINE____SEVEN____SIX____SIX____ONE______FOUR____SIX______ONE__ or gp_EGV__NINE____FIVE____SIX____THREE____SIX______FOUR____SIX______ONE__ or gp_EGW__ZERO____NINE____NINE____FOUR____ZERO______FOUR____SIX______ONE__

781. C14 dihydroceramide synthase (MNXR167182)
   myristoyl-CoA + sphinganine (C18) => C14 dihydroceramide + coenzyme A + H+  (cytosol)
   Genes: gp_EGV__NINE____FOUR____EIGHT____ONE____FIVE______FOUR____SIX______ONE__ or gp_EGV__NINE____SEVEN____FOUR____TWO____EIGHT______FOUR____SIX______ONE__ or gp_EGV__NINE____THREE____SIX____ZERO____SIX______FOUR____SIX______ONE__ or gp_EGW__ZERO____NINE____EIGHT____SIX____NINE______FOUR____SIX______ONE__ or gp_EGW__ZERO____THREE____THREE____NINE____FOUR______FOUR____SIX______ONE__ or gp_EGV__NINE____FIVE____SIX____THREE____SEVEN______FOUR____SIX______ONE__ or gp_EGW__ZERO____SIX____FIVE____FIVE____TWO______FOUR____SIX______ONE__ or gp_EGW__ZERO____SIX____FIVE____FIVE____THREE______FOUR____SIX______ONE__

782. bifunctional thymine glycol DNA glycosylase (MNXR164842)
   a thymine glycol in DNA + H2O => an apyrimidinic site in DNA + thymine glycol  (cytosol)
   Genes: gp_EGW__ONE____ZERO____THREE____FIVE____SIX______FOUR____SIX______ONE__ or gp_EGW__ONE____TWO____EIGHT____TWO____FOUR______FOUR____SIX______ONE__ or gp_EGW__ZERO____FOUR____FOUR____SIX____ONE______FOUR____SIX______ONE__ or gp_EGW__ZERO____SIX____ONE____EIGHT____EIGHT______FOUR____SIX______ONE__ or gp_EGW__ZERO____FIVE____NINE____ONE____NINE______FOUR____SIX______ONE__ or gp_EGW__ZERO____FOUR____FOUR____FOUR____SIX______FOUR____SIX______ONE__ or gp_EGW__ZERO____NINE____FOUR____EIGHT____FOUR______FOUR____SIX______ONE__ or gp_EGW__ONE____THREE____ONE____THREE____NINE______FOUR____SIX______ONE__ or gp_EGW__ZERO____TWO____THREE____ONE____FOUR______FOUR____SIX______ONE__ or gp_EGW__ZERO____THREE____SEVEN____EIGHT____FOUR______FOUR____SIX______ONE__ or gp_EGW__ZERO____TWO____TWO____THREE____ONE______FOUR____SIX______ONE__

783. RXN-20505 (MNXR164865)
   a 3-dehydrosphinganine + NADPH + H+ => a sphinganine + NADP+  (cytosol)
   Genes: gp_EGV__NINE____EIGHT____SIX____SIX____TWO______FOUR____SIX______ONE__

784. RXN-20515 (MNXR164870)
   an N-stearoyl-phosphatidylethanolamine + H2O => stearoyl ethanolamide + a 1,2-diacyl-sn-glycerol 3-phosphate + H+  (cytosol)
   Genes: gp_EGV__NINE____TWO____SEVEN____EIGHT____ZERO______FOUR____SIX______ONE__

785. RXN-20517 (MNXR164872)
   an N-oleoyl-phosphatidylethanolamine + H2O => oleoyl ethanolamide + a 1,2-diacyl-sn-glycerol 3-phosphate + H+  (cytosol)
   Genes: gp_EGV__NINE____TWO____SEVEN____EIGHT____ZERO______FOUR____SIX______ONE__

786. RXN-20518 (MNXR164873)
   an N-linoleoyl-phosphatidylethanolamine + H2O => linoleoyl ethanolamide + a 1,2-diacyl-sn-glycerol 3-phosphate + H+  (cytosol)
   Genes: gp_EGV__NINE____TWO____SEVEN____EIGHT____ZERO______FOUR____SIX______ONE__

787. diacylglycerol cholinephosphotransferase (MNXR164885)
   an 1-acyl-2-arachidonoyl-sn-glycerol + CDP-choline => a 1-acyl-2-arachidonoyl-phosphatidylcholine + CMP + H+  (cytosol)
   Genes: gp_EGW__ZERO____TWO____FOUR____SEVEN____TWO______FOUR____SIX______ONE__ or gp_EGV__NINE____THREE____THREE____ONE____THREE______FOUR____SIX______ONE__ or gp_EGW__ZERO____THREE____FIVE____THREE____SIX______FOUR____SIX______ONE__

788. N-acylphosphatidylethanolamine-specific phospholipase D (MNXR164884)
   a 1-acyl-2-arachidonoyl-phosphatidylcholine + H2O => a 1-acyl-2-arachidonoyl-sn-glycerol 3-phosphate + choline + H+  (cytosol)
   Genes: gp_EGW__ZERO____SIX____FOUR____ZERO____EIGHT______FOUR____SIX______ONE__ or gp_EGW__ZERO____THREE____FIVE____SEVEN____ONE______FOUR____SIX______ONE__ or gp_EGW__ZERO____ZERO____ZERO____ONE____ZERO______FOUR____SIX______ONE__ or gp_EGV__NINE____FOUR____NINE____ZERO____FIVE______FOUR____SIX______ONE__ or gp_EGV__NINE____FOUR____THREE____ONE____FOUR______FOUR____SIX______ONE__ or gp_EGV__NINE____NINE____ZERO____NINE____FOUR______FOUR____SIX______ONE__ or gp_EGW__ZERO____FIVE____FOUR____FIVE____FOUR______FOUR____SIX______ONE__ or gp_EGV__NINE____TWO____SEVEN____EIGHT____ZERO______FOUR____SIX______ONE__

789. phosphatidate cytidylyltransferase (MNXR164879)
   CTP + a 1-acyl-2-arachidonoyl-sn-glycerol 3-phosphate + H+ => a CDP-1-acyl-2-arachidonoyl-glycerol + diphosphate  (cytosol)
   Genes: gp_EGV__NINE____FIVE____ONE____ONE____FIVE______FOUR____SIX______ONE__ or gp_EGW__ZERO____TWO____FOUR____SEVEN____TWO______FOUR____SIX______ONE__ or gp_EGV__NINE____TWO____FOUR____ZERO____TWO______FOUR____SIX______ONE__

790. phosphatidylinositol phospholipase C (MNXR164888)
   1-stearoyl-2-arachidonoyl-sn-glycero-3-phospho-1D-myo-inositol 4,5-biphosphate + H2O => 1-stearoyl-2-arachidonoyl-sn-glycerol + D-myo-inositol (1,4,5)-trisphosphate + H+  (cytosol)
   Genes: gp_EGW__ZERO____FOUR____TWO____THREE____NINE______FOUR____SIX______ONE__ or gp_EGV__NINE____FOUR____NINE____ZERO____FIVE______FOUR____SIX______ONE__ or gp_EGV__NINE____THREE____ZERO____EIGHT____ZERO______FOUR____SIX______ONE__ or gp_EGV__NINE____FOUR____ONE____FOUR____ZERO______FOUR____SIX______ONE__ or gp_EGV__NINE____EIGHT____SIX____EIGHT____TWO______FOUR____SIX______ONE__ or gp_EGV__NINE____FOUR____FOUR____EIGHT____THREE______FOUR____SIX______ONE__ or gp_EGW__ZERO____FIVE____FOUR____SIX____ZERO______FOUR____SIX______ONE__ or gp_EGV__NINE____THREE____FIVE____SIX____THREE______FOUR____SIX______ONE__ or gp_EGW__ONE____TWO____THREE____ONE____FIVE______FOUR____SIX______ONE__ or gp_EGV__NINE____THREE____ONE____SEVEN____TWO______FOUR____SIX______ONE__ or gp_EGW__ONE____FOUR____EIGHT____FIVE____ONE______FOUR____SIX______ONE__ or gp_EGW__ZERO____EIGHT____TWO____ZERO____THREE______FOUR____SIX______ONE__ or gp_EGV__NINE____TWO____TWO____ONE____TWO______FOUR____SIX______ONE__ or gp_EGW__ZERO____FOUR____FOUR____SEVEN____SIX______FOUR____SIX______ONE__ or gp_EGV__NINE____THREE____ZERO____EIGHT____TWO______FOUR____SIX______ONE__ or gp_EGV__NINE____THREE____ZERO____NINE____SEVEN______FOUR____SIX______ONE__ or gp_EGW__ZERO____THREE____FIVE____NINE____ZERO______FOUR____SIX______ONE__ or gp_EGW__ZERO____EIGHT____THREE____SEVEN____SIX______FOUR____SIX______ONE__ or gp_EGW__ZERO____TWO____EIGHT____FIVE____TWO______FOUR____SIX______ONE__ or gp_EGW__ZERO____EIGHT____THREE____SEVEN____ONE______FOUR____SIX______ONE__ or gp_EGV__NINE____TWO____SIX____SEVEN____FOUR______FOUR____SIX______ONE__ or gp_EGW__ONE____ONE____EIGHT____EIGHT____SEVEN______FOUR____SIX______ONE__ or gp_EGW__ONE____FOUR____NINE____ZERO____TWO______FOUR____SIX______ONE__ or gp_EGV__NINE____FIVE____FIVE____EIGHT____TWO______FOUR____SIX______ONE__ or gp_EGW__ZERO____EIGHT____THREE____SEVEN____TWO______FOUR____SIX______ONE__

791. N-(acyl)ethanolamine plasmalogen -hydrolysing phospholipase D (MNXR164899)
   an N-(acyl)ethanolamine plasmalogen + H2O => a 2-acyl-1-Z-alk-1-enyl-sn-glycerol 3-phosphoate + an N-acylethanolamine + H+  (cytosol)
   Genes: gp_EGV__NINE____TWO____SEVEN____EIGHT____ZERO______FOUR____SIX______ONE__

792. glycerophosphodiester phosphodiesterase (MNXR164905)
   an sn-glycero-3-phospho-N-(acyl)ethanolamine + H2O => an N-acylethanolamine + sn-glycerol 3-phosphate + H+  (cytosol)
   Genes: gp_EGV__NINE____NINE____SIX____EIGHT____ZERO______FOUR____SIX______ONE__ or gp_EGV__NINE____TWO____THREE____NINE____EIGHT______FOUR____SIX______ONE__ or gp_EGW__ZERO____TWO____TWO____TWO____SEVEN______FOUR____SIX______ONE__ or gp_EGW__ZERO____NINE____FOUR____ONE____SEVEN______FOUR____SIX______ONE__ or gp_EGW__ONE____FIVE____THREE____TWO____FOUR______FOUR____SIX______ONE__ or gp_EGW__ZERO____TWO____TWO____TWO____EIGHT______FOUR____SIX______ONE__

793. Rab geranylgeranyltransferase (MNXR121682)
   geranylgeranyl diphosphate + a protein that ends with a CaaL sequence => a geranylgeranylated protein that ends with a CaaL sequence + diphosphate  (cytosol)
   Genes: gp_EGW__ZERO____FOUR____FOUR____FIVE____EIGHT______FOUR____SIX______ONE__ or gp_EGW__ONE____ONE____FIVE____FOUR____SIX______FOUR____SIX______ONE__ or gp_EGV__NINE____FOUR____SIX____FIVE____ZERO______FOUR____SIX______ONE__ or gp_EGV__NINE____THREE____FIVE____NINE____THREE______FOUR____SIX______ONE__

794. (1->4)-alpha-D-glucan:(1->4)-alpha-D-glucan 6-alpha-D-[(1->4)-alpha-D-glucano]-transferase (RXN-7710)
   a 1,4-α-D-glucan => starch  (cytosol)
   Genes: gp_EGW__ONE____ZERO____ZERO____SIX____TWO______FOUR____SIX______ONE__

795. 1,4-α-D-glucan glucanohydrolase (MNXR139962)
   starch + H2O => maltose + glucose  (cytosol)
   Genes: gp_EGV__NINE____SIX____SIX____ZERO____NINE______FOUR____SIX______ONE__ or gp_EGV__NINE____SIX____SIX____ZERO____EIGHT______FOUR____SIX______ONE__

796. starch glucanohydrolase (RXN-1823)
   starch + H2O => a large-branched glucan  (cytosol)
   Genes: gp_EGV__NINE____SIX____SIX____ZERO____NINE______FOUR____SIX______ONE__ or gp_EGV__NINE____SIX____SIX____ZERO____EIGHT______FOUR____SIX______ONE__

797. GDP-mannose 3,5-epimerase (MNXR192069)
   GDP-β-L-gulose <=> GDP-β-L-galactose  (cytosol)
   Genes: gp_EGW__ONE____THREE____SEVEN____SEVEN____ONE______FOUR____SIX______ONE__

798. glyoxylase-II (MNXR148548)
   S-(2-hydroxyacyl)glutathione + H2O => glutathione + a 2-hydroxy carboxylate + H+  (cytosol)
   Genes: gp_EGW__ZERO____FOUR____FOUR____THREE____TWO______FOUR____SIX______ONE__

799. protein-disulfide reductase (glutathione) (MNXR145134)
   2 glutathione + a protein with a disulfide bond => glutathione disulfide + a protein with reduced L-cysteine residues  (cytosol)
   Genes: gp_EGV__NINE____SEVEN____TWO____ZERO____SIX______FOUR____SIX______ONE__ or gp_EGV__NINE____EIGHT____THREE____NINE____SEVEN______FOUR____SIX______ONE__

800. sulfiredoxin (MNXR115006)
   a [1-Cys peroxiredoxin]-(S-hydroxy-S-oxocysteine) + ATP + a protein with reduced L-cysteine residues => a [1-Cys peroxiredoxin]-(S-hydroxycysteine) + ADP + phosphate + a protein with a disulfide bond + H+  (cytosol)
   Genes: gp_EGW__ONE____THREE____SIX____FIVE____TWO______FOUR____SIX______ONE__ or gp_EGW__ZERO____ONE____ONE____SIX____TWO______FOUR____SIX______ONE__

801. protein-disulfide reductase (MNXR115848)
   a [disulfide-bond carrier protein] carrying a disulfide bond + a protein with reduced L-cysteine residues => a [disulfide-bond carrier protein] with reduced L-cysteine residues + a protein with a disulfide bond  (cytosol)
   Genes: gp_EGV__NINE____TWO____EIGHT____SEVEN____ONE______FOUR____SIX______ONE__ or gp_EGV__NINE____SEVEN____ZERO____EIGHT____SEVEN______FOUR____SIX______ONE__ or gp_EGW__ONE____THREE____ZERO____FIVE____TWO______FOUR____SIX______ONE__ or gp_EGW__ZERO____NINE____SEVEN____ZERO____SIX______FOUR____SIX______ONE__ or gp_EGW__ONE____TWO____THREE____ZERO____EIGHT______FOUR____SIX______ONE__ or gp_EGW__ZERO____ONE____NINE____ONE____THREE______FOUR____SIX______ONE__ or gp_EGV__NINE____SEVEN____SEVEN____ONE____TWO______FOUR____SIX______ONE__ or gp_EGV__NINE____TWO____TWO____SIX____ZERO______FOUR____SIX______ONE__ or gp_EGV__NINE____EIGHT____THREE____NINE____SEVEN______FOUR____SIX______ONE__ or gp_EGW__ZERO____ONE____ZERO____FIVE____FOUR______FOUR____SIX______ONE__ or gp_EGW__ONE____FOUR____EIGHT____SIX____SIX______FOUR____SIX______ONE__ or gp_EGW__ZERO____SIX____THREE____SIX____SEVEN______FOUR____SIX______ONE__ or gp_EGW__ZERO____EIGHT____FIVE____THREE____EIGHT______FOUR____SIX______ONE__ or gp_EGV__NINE____NINE____SIX____THREE____FIVE______FOUR____SIX______ONE__ or gp_EGV__NINE____SIX____TWO____FIVE____TWO______FOUR____SIX______ONE__

802. 2,2-dichloroacetate hydroxylase (MNXR186240)
   glutathione + 2,2-dichloroacetate => S-(2-chlorocarboxymethyl)-glutathione + chloride + H+  (cytosol)
   Genes: gp_EGW__ZERO____TWO____FOUR____NINE____ZERO______FOUR____SIX______ONE__ or gp_EGW__ONE____TWO____ONE____FIVE____FIVE______FOUR____SIX______ONE__ or gp_EGW__ONE____TWO____SEVEN____EIGHT____TWO______FOUR____SIX______ONE__ or gp_EGW__ONE____THREE____SEVEN____FIVE____ONE______FOUR____SIX______ONE__ or gp_EGW__ZERO____ONE____NINE____FIVE____FIVE______FOUR____SIX______ONE__ or gp_EGW__ONE____TWO____THREE____SIX____NINE______FOUR____SIX______ONE__ or gp_EGW__ZERO____SEVEN____SIX____FOUR____FOUR______FOUR____SIX______ONE__ or gp_EGW__ZERO____SEVEN____SIX____FOUR____THREE______FOUR____SIX______ONE__ or gp_EGW__ONE____TWO____ONE____FIVE____FOUR______FOUR____SIX______ONE__ or gp_EGW__ONE____TWO____ONE____FIVE____SIX______FOUR____SIX______ONE__ or gp_EGW__ONE____TWO____SEVEN____EIGHT____FOUR______FOUR____SIX______ONE__ or gp_EGW__ZERO____SIX____SIX____ZERO____ONE______FOUR____SIX______ONE__ or gp_EGW__ZERO____TWO____ZERO____NINE____FIVE______FOUR____SIX______ONE__ or gp_EGW__ZERO____EIGHT____THREE____EIGHT____SEVEN______FOUR____SIX______ONE__ or gp_EGV__NINE____TWO____SEVEN____SIX____FIVE______FOUR____SIX______ONE__ or gp_EGV__NINE____ONE____NINE____FOUR____ZERO______FOUR____SIX______ONE__ or gp_EGV__NINE____TWO____SEVEN____SIX____FOUR______FOUR____SIX______ONE__ or gp_EGW__ONE____THREE____SEVEN____FOUR____NINE______FOUR____SIX______ONE__ or gp_EGW__ONE____TWO____SEVEN____EIGHT____THREE______FOUR____SIX______ONE__ or gp_EGW__ZERO____NINE____FOUR____ZERO____ONE______FOUR____SIX______ONE__ or gp_EGW__ZERO____FOUR____FOUR____SIX____EIGHT______FOUR____SIX______ONE__ or gp_EGW__ONE____FOUR____FIVE____SEVEN____TWO______FOUR____SIX______ONE__ or gp_EGW__ONE____FIVE____ONE____FOUR____SIX______FOUR____SIX______ONE__ or gp_EGV__NINE____TWO____NINE____TWO____FOUR______FOUR____SIX______ONE__ or gp_EGV__NINE____THREE____NINE____EIGHT____SEVEN______FOUR____SIX______ONE__ or gp_EGW__ZERO____FOUR____FOUR____SEVEN____ZERO______FOUR____SIX______ONE__ or gp_EGV__NINE____THREE____NINE____EIGHT____EIGHT______FOUR____SIX______ONE__ or gp_EGW__ZERO____SEVEN____FIVE____ONE____NINE______FOUR____SIX______ONE__ or gp_EGW__ZERO____FOUR____FOUR____SIX____NINE______FOUR____SIX______ONE__ or gp_EGW__ONE____TWO____THREE____SEVEN____ZERO______FOUR____SIX______ONE__ or gp_EGW__ZERO____FIVE____NINE____THREE____ZERO______FOUR____SIX______ONE__ or gp_EGW__ONE____TWO____ONE____FIVE____THREE______FOUR____SIX______ONE__ or gp_EGV__NINE____SIX____NINE____ZERO____FOUR______FOUR____SIX______ONE__

803. protein-disulfide reductase (glutathione) (MNXR164389)
   2 glutathione + S-sulfo-L-cysteine => glutathione disulfide + L-cysteine + sulfite + H+  (cytosol)
   Genes: gp_EGV__NINE____SEVEN____TWO____ZERO____SIX______FOUR____SIX______ONE__ or gp_EGV__NINE____EIGHT____THREE____NINE____SEVEN______FOUR____SIX______ONE__

804. cysteine:[ThiI sulfur-carrier protein]-L-cysteine sulfurtransferase desulfurase (MNXR122991)
   L-cysteine + a [ThiI sulfur-carrier protein]-L-cysteine => L-alanine + a [ThiI sulfur-carrier protein]-S-sulfanyl-L-cysteine  (cytosol)
   Genes: gp_EGW__ZERO____TWO____SEVEN____EIGHT____TWO______FOUR____SIX______ONE__

805. RXN-7940 (MNXR122088)
   H2O + complement component protein C2 => complement component protein C2a + complement component protein C2b  (cytosol)
   Genes: gp_EGV__NINE____EIGHT____FIVE____SIX____ONE______FOUR____SIX______ONE__ or gp_EGV__NINE____EIGHT____FIVE____FIVE____EIGHT______FOUR____SIX______ONE__

806. RXN-7943 (MNXR122088~)
   H2O + complement component protein C2 => complement component protein C2a + complement component protein C2b  (cytosol)
   Genes: gp_EGV__NINE____SIX____ZERO____EIGHT____ZERO______FOUR____SIX______ONE__ or gp_EGW__ONE____TWO____EIGHT____NINE____ONE______FOUR____SIX______ONE__ or gp_EGV__NINE____EIGHT____FIVE____FIVE____EIGHT______FOUR____SIX______ONE__

807. phosphoryl-ethanolamine phosphatase (MNXR97976)
   O-phosphoethanolamine + H2O => ethanolamine + phosphate  (cytosol)
   Genes: gp_EGW__ZERO____ONE____SEVEN____SIX____SEVEN______FOUR____SIX______ONE__

808. RXN-7981 (MNXR122100)
   (25R)-26-hydroxycholesterol + a reduced [NADPH-hemoprotein reductase] + oxygen => (25R)-7α,26-dihydroxycholesterol + an oxidized [NADPH-hemoprotein reductase] + H2O  (cytosol)
   Genes: gp_EGV__NINE____FIVE____EIGHT____ONE____TWO______FOUR____SIX______ONE__ or gp_EGW__ONE____TWO____FIVE____FOUR____EIGHT______FOUR____SIX______ONE__

809. protein-methionine-S-oxide reductase (MNXR122419)
   a protein-L-methionine-(S)-S-oxide + a reduced thioredoxin => a [protein]-L-methionine + an oxidized thioredoxin + H2O  (cytosol)
   Genes: gp_EGW__ONE____ZERO____THREE____FOUR____FOUR______FOUR____SIX______ONE__

810. RXN-8732 (MNXR147459)
   Nω-(ADP-D-ribosyl)-L-arginine + H2O => ADP-D-ribose + L-arginine  (cytosol)
   Genes: gp_EGW__ONE____THREE____TWO____FOUR____ZERO______FOUR____SIX______ONE__

811. 1-dodecanol-O-arachinoyltransferase (MNXR122772)
   icosanoyl-CoA + 1-dodecanol <=> dodecyl icosanoate + coenzyme A  (cytosol)
   Genes: gp_EGV__NINE____TWO____THREE____ONE____EIGHT______FOUR____SIX______ONE__ or gp_EGV__NINE____NINE____TWO____FIVE____THREE______FOUR____SIX______ONE__ or gp_EGV__NINE____SIX____NINE____EIGHT____TWO______FOUR____SIX______ONE__ or gp_EGV__NINE____TWO____SEVEN____ZERO____EIGHT______FOUR____SIX______ONE__

812. amine oxidase (MNXR122890)
   a diamine + H2O + oxygen => a monoamine + ammonium + hydrogen peroxide  (cytosol)
   Genes: gp_EGV__NINE____ONE____SEVEN____NINE____THREE______FOUR____SIX______ONE__ or gp_EGV__NINE____ONE____SEVEN____NINE____TWO______FOUR____SIX______ONE__

813. RXN-9614 (MNXR112957)
   CDP-choline + H2O => CMP + phosphocholine + 2 H+  (cytosol)
   Genes: gp_EGV__NINE____EIGHT____SIX____THREE____ZERO______FOUR____SIX______ONE__

814. lipoate--GcvH protein ligase (MNXR123107)
   [glycine cleavage system lipoyl-carrier protein]-L-lysine + ATP + (R)-lipoate => AMP + diphosphate + a [glycine-cleavage complex H protein] N6-lipoyl-L-lysine + H+  (cytosol)
   Genes: gp_EGW__ONE____ZERO____NINE____ZERO____FOUR______FOUR____SIX______ONE__

815. dihydrouridine synthase (MNXR123111)
   a uridine in tRNA + NADPH + H+ => a 5,6-dihydrouridine in tRNA + NADP+  (cytosol)
   Genes: gp_EGW__ONE____FOUR____ZERO____TWO____FOUR______FOUR____SIX______ONE__ or gp_EGV__NINE____THREE____SEVEN____THREE____FIVE______FOUR____SIX______ONE__ or gp_EGW__ONE____ZERO____ZERO____NINE____NINE______FOUR____SIX______ONE__ or gp_EGW__ZERO____SIX____TWO____EIGHT____FIVE______FOUR____SIX______ONE__ or gp_EGW__ZERO____FOUR____EIGHT____TWO____SEVEN______FOUR____SIX______ONE__

816. G/U mismatch-specific uracil-DNA glycosylase (MNXR123125)
   DNA containing a base with lesion + H2O => a DNA containing an apurinic/apyrimidinic site + a modified nucleobase  (cytosol)
   Genes: gp_EGW__ONE____THREE____FOUR____SEVEN____TWO______FOUR____SIX______ONE__ or gp_EGW__ZERO____NINE____ONE____THREE____FIVE______FOUR____SIX______ONE__

817. uracil DNA N-glycosylase (MNXR123144)
   a uracil in DNA + H2O => an apyrimidinic site in DNA + uracil  (cytosol)
   Genes: gp_EGW__ONE____THREE____FOUR____SEVEN____TWO______FOUR____SIX______ONE__ or gp_EGW__ONE____ONE____SEVEN____SEVEN____FOUR______FOUR____SIX______ONE__ or gp_EGW__ONE____ZERO____SIX____TWO____TWO______FOUR____SIX______ONE__ or gp_EGW__ONE____THREE____ONE____THREE____NINE______FOUR____SIX______ONE__ or gp_EGW__ZERO____NINE____ONE____THREE____FIVE______FOUR____SIX______ONE__

818. bifunctional DNA glycosylase (MNXR123145)
   a damaged DNA pyrimidine + H2O => an apyrimidinic site in DNA  (cytosol)
   Genes: gp_EGW__ONE____ZERO____THREE____FIVE____SIX______FOUR____SIX______ONE__ or gp_EGW__ZERO____FOUR____FOUR____SIX____ONE______FOUR____SIX______ONE__ or gp_EGW__ZERO____SIX____ONE____EIGHT____EIGHT______FOUR____SIX______ONE__ or gp_EGW__ZERO____FIVE____NINE____ONE____NINE______FOUR____SIX______ONE__ or gp_EGW__ZERO____FOUR____FOUR____FOUR____SIX______FOUR____SIX______ONE__ or gp_EGW__ZERO____NINE____FOUR____EIGHT____FOUR______FOUR____SIX______ONE__ or gp_EGW__ZERO____TWO____TWO____THREE____ONE______FOUR____SIX______ONE__ or gp_EGW__ZERO____TWO____THREE____ONE____FOUR______FOUR____SIX______ONE__ or gp_EGW__ONE____THREE____ONE____THREE____NINE______FOUR____SIX______ONE__ or gp_EGW__ZERO____THREE____SEVEN____EIGHT____FOUR______FOUR____SIX______ONE__ or gp_EGW__ONE____TWO____EIGHT____TWO____FOUR______FOUR____SIX______ONE__

819. purine-specific mismatch base pair DNA N-glycosylase (MNXR123151)
   DNA with adenine:7,8-dihydro-8-oxoguanine mismatch + H2O => an apurinic site within DNA + adenine  (cytosol)
   Genes: gp_EGV__NINE____FOUR____FIVE____NINE____EIGHT______FOUR____SIX______ONE__ or gp_EGV__NINE____TWO____FOUR____ZERO____FOUR______FOUR____SIX______ONE__